SRR9205699.asm1 (Gibbons-Lab/2021_microbiome_course_data): Fatty Acid Metabolism
Organism: an organism or community that the file does not name
16 reactions and 6 genes.
The model file names no subsystems; reactions are grouped by the subsystem or pathway that their identifiers have in BiGG, VMH, KEGG or MetaCyc, so a group may be only a fragment of its pathway.

1. Fatty acid  CoA ligase  tetradecenoate (FACOAL141), EC 6.2.1.3
   ATP + CoA + Tetradecenoate (n-C14:1) -> AMP + Diphosphate + Tetradecenoyl-CoA (n-C14:1CoA)  (cytosol)
   Genes: k141_42_121 or k141_45_116 or k141_47_180

2. Fatty acid  CoA ligase  pentanoate (FACOAL50i)
   ATP + CoA + Pentanoate -> AMP + Diphosphate + Pentanoyl-CoA  (cytosol)
   Genes: k141_47_180

3. Fatty acid  CoA ligase  hexanoate (FACOAL60i)
   ATP + CoA + Hexanoate (n-C6:0) -> AMP + Hexanoyl-CoA (n-C6:0CoA) + Diphosphate  (cytosol)
   Genes: k141_47_180

4. Malonyl-CoA Decarboxylase cytoplasmic (MCD), EC 4.1.1.9
   H+ + Malonyl CoA -> Acetyl-CoA + CO2  (cytosol)
   Genes: k141_34_104

5. Fatty acid synthase  n C80   lumped reaction (FAS80_L), EC 2.3.1.85
   Acetyl-CoA + 8 H+ + 3 Malonyl CoA + 6 NADPH -> 3 CO2 + 4 CoA + 2 H2O + 6 NADP+ + Octanoate (n-C8:0)  (cytosol)
   Genes: k141_31_57

6. Fatty acid synthase  n C100 (FAS100), EC 2.3.1.85
   3 H+ + Malonyl CoA + 2 NADPH + Octanoate (n-C8:0) -> CO2 + CoA + Decanoate (n-C10:0) + H2O + 2 NADP+  (cytosol)
   Genes: k141_31_57

7. Fatty acid synthase  n C120 (FAS120), EC 2.3.1.85
   Decanoate (n-C10:0) + 3 H+ + Malonyl CoA + 2 NADPH -> CO2 + CoA + Dodecanoate (n-C12:0) + H2O + 2 NADP+  (cytosol)
   Genes: k141_31_57

8. Fatty acid synthase  n C140 (FAS140), EC 2.3.1.85
   Dodecanoate (n-C12:0) + 3 H+ + Malonyl CoA + 2 NADPH -> CO2 + CoA + H2O + 2 NADP+ + Tetradecanoate (n-C14:0)  (cytosol)
   Genes: k141_31_57 or k141_42_498

9. Fatty acid oxidation (tetradecanoate) (FAO1)
   ATP + 7 CoA + 6 FAD + 6 H2O + 6 NAD+ + Tetradecanoate (n-C14:0) -> 7 Acetyl-CoA + AMP + 6 FADH2 + 6 H+ + 6 NADH + Diphosphate  (cytosol)

10. Fatty acid synthase  n C160 (FAS160), EC 2.3.1.85
   3 H+ + Malonyl CoA + 2 NADPH + Tetradecanoate (n-C14:0) -> CO2 + CoA + H2O + Hexadecanoate (n-C16:0) + 2 NADP+  (cytosol)
   Genes: k141_31_57

11. Fatty acid synthase  n C180 (FAS180), EC 2.3.1.85
   3 H+ + Hexadecanoate (n-C16:0) + Malonyl CoA + 2 NADPH -> CO2 + CoA + H2O + 2 NADP+ + Octadecanoate (n-C18:0)  (cytosol)
   Genes: k141_31_57

12. Fatty acid oxidation (octadecanoate) (FAO3)
   ATP + 9 CoA + 8 FAD + 8 H2O + 8 NAD+ + Octadecanoate (n-C18:0) -> 9 Acetyl-CoA + AMP + 8 FADH2 + 8 H+ + 8 NADH + Diphosphate  (cytosol)

13. Fatty acid synthase  n C181 (FAS181)
   4 H+ + Hexadecanoate (n-C16:0) + Malonyl CoA + 3 NADPH + O2 -> CO2 + CoA + 3 H2O + 3 NADP+ + Octadecenoate (n-C18:1)  (cytosol)
   Genes: k141_31_57

14. Fatty acid synthase  n C161 (FAS161)
   4 H+ + Malonyl CoA + 3 NADPH + O2 + Tetradecanoate (n-C14:0) -> CO2 + CoA + 3 H2O + Hexadecenoate (n-C16:1) + 3 NADP+  (cytosol)
   Genes: k141_31_57

15. FAO11
   ATP + 8 CoA + 6 FAD + 7 H2O + Hexadecenoate (n-C16:1) + 7 NAD+ -> 8 Acetyl-CoA + AMP + 6 FADH2 + 7 H+ + 7 NADH + Diphosphate  (cytosol)

16. Long-Chain-Fatty-Acid Coenzyme A Ligase (HMR_0188)
   ATP + CoA + Dodecanoate (n-C12:0) -> AMP + Dodecanoyl-CoA (n-C12:0CoA) + Diphosphate  (cytosol)
   Genes: k141_42_121 or k141_45_116 or k141_47_180

Genes: k141_42_121, k141_45_116, k141_47_180, k141_31_57, k141_42_498, k141_34_104